One subsystem of AGORA2 Staphylococcus aureus subsp aureus 21193, a genome-scale metabolic model of Staphylococcus aureus subsp aureus 21193, version 2.01: 9 reactions and 14 genes.

1. Acetyl Coenzyme A C-Acetyltransferase, EC 2.3.1.9
   2 Acetyl-CoA <=> Acetoacetyl-CoA + CoA  (cytosol)
   Genes: (SA21193_RS15205 or SA21193_RS07165 or SA21193_RS07820) or (SA21193_RS07165 or SA21193_RS15205)

2. anthranilate synthase, EC 4.1.3.27
   chorismate + L-glutamine => anthranilate + L-glutamate + H+ + Pyruvate  (cytosol)
   Genes: 904726.3.108_2.peg or 904726.3.109_1.peg

3. anthranilate phosphoribosyltransferase, EC 2.4.2.18
   anthranilate + 5-Phospho-alpha-D-ribose 1-diphosphate => Diphosphate + N-(5-Phospho-D-ribosyl)anthranilate  (cytosol)
   Genes: 904726.3.107_5.peg

4. phosphoribosylanthranilate isomerase, EC 5.3.1.24
   N-(5-Phospho-D-ribosyl)anthranilate <=> 1-(2-Carboxyphenylamino)-1-deoxy-D-ribulose 5-phosphate  (cytosol)
   Genes: 904726.3.104_6.peg

5. indole-3-glycerol-phosphate synthase, EC 4.1.1.48
   1-(2-Carboxyphenylamino)-1-deoxy-D-ribulose 5-phosphate + H+ => C-(3-Indolyl)-glycerol 3-phosphate + CO2 + H2O  (cytosol)
   Genes: 904726.3.106_9.peg

6. tryptophan synthase (indoleglycerol phosphate), EC 4.2.1.20
   C-(3-Indolyl)-glycerol 3-phosphate + L-serine => Glyceraldehyde 3-phosphate + H2O + L-tryptophan  (cytosol)
   Genes: 904726.3.102_10.peg or 904726.3.103_11.peg

7. (1S,2R)-1-C-(indol-3-yl)glycerol 3-phosphate, EC 4.2.1.20
   C-(3-Indolyl)-glycerol 3-phosphate <=> Glyceraldehyde 3-phosphate + Indole  (cytosol)
   Genes: SA21193_RS04100 and SA21193_RS04095

8. tryptophan synthase (indole), EC 4.2.1.122, 4.2.1.20
   Indole + L-serine => H2O + L-tryptophan  (cytosol)
   Genes: SA21193_RS04100 and SA21193_RS04095

9. anthranilate synthase 2, EC 4.1.3.27
   chorismate + Ammonium => anthranilate + H2O + H+ + Pyruvate  (cytosol)
   Genes: SA21193_RS04125 and SA21193_RS04120

Subsystem: Tryptophan metabolism